One subsystem of AGORA 1.03 Moraxella catarrhalis RH4, a genome-scale metabolic model of Moraxella catarrhalis RH4: 8 reactions and 7 genes.

reaction | equation | compartment | EC | gene rule | PMID
Ferrochelatase, Cytosol | Fe2+ + Protoporphyrin -> 2 proton + Protoheme | cytosol | - | g.3162.peg.1629 | -
glutamate-1-semialdehyde aminotransferase | L-Glutamate 1-semialdehyde <-> 5-Amino-4-oxopentanoate | cytosol | 5.4.3.8 | g.3162.peg.1872 | -
Porphobilinogen Synthase | 2 5-Amino-4-oxopentanoate -> 2 Water + proton + Porphobilinogen | cytosol | 4.2.1.24 | g.3162.peg.1543 | -
Hydroxymethylbilane Synthase | Water + 4 Porphobilinogen -> Hydroxymethylbilane + 4 Ammonium | cytosol | 2.5.1.61, 4.3.1.8 | g.3162.peg.71 | -
Uroporphyrinogen-Iii Synthase | Hydroxymethylbilane -> Water + Uroporphyrinogen III | cytosol | 4.2.1.75 | g.3162.peg.611 | -
Uroporphyrinogen Decarboxylase (Uroporphyrinogen Iii) | 4 proton + Uroporphyrinogen III -> 4 carbon dioxide + Coproporphyrinogen III | cytosol | 4.1.1.37 | g.3162.peg.315 | -
Coproporphyrinogen Oxidase (O2 Required) | Coproporphyrinogen III + 2 proton + O2 -> 2 carbon dioxide + 2 Water + Protoporphyrinogen IX | cytosol | 1.3.3.3 | g.3162.peg.68 | -
uroporphyrinogen decarboxylase (uroporphyrinogen I) | UroporphyrinogenI + 4 proton -> 4 carbon dioxide + Coproporphyrinogen I | cytosol | - | g.3162.peg.315 | -

Subsystem: Heme synthesis